Cardiolipin Biosynthesis CL(a-13:0/a-25:0/i-19:0/a-15:0) (SMP0045170, PW046074)

Organism: Homo sapiens
Category: Disease

Description
Cardiolipin (CL) is an important component of the inner mitochondrial membrane where it constitutes about 20% of the total lipid composition. It is essential for the optimal function of numerous enzymes that are involved in mitochondrial energy metabolism. (Wikipedia) Cardiolipin biosynthesis occurs mainly in the mitochondria, but there also exists an alternative synthesis route for CDP-diacylglycerol that takes place in the endoplasmic reticulum. This second route may supplement this pathway. All membrane-localized enzymes are coloured dark green in the image. First, dihydroxyacetone phosphate (or glycerone phosphate) from glycolysis is used by the cytosolic enzyme glycerol-3-phosphate dehydrogenase [NAD(+)] to synthesize sn-glycerol 3-phosphate. Second, the mitochondrial outer membrane enzyme glycerol-3-phosphate acyltransferase esterifies an acyl-group to the sn-1 position of sn-glycerol 3-phosphate to form 1-acyl-sn-glycerol 3-phosphate (lysophosphatidic acid or LPA). Third, the enzyme 1-acyl-sn-glycerol-3-phosphate acyltransferase converts LPA into phosphatidic acid (PA or 1,2-diacyl-sn-glycerol 3-phosphate) by esterifying an acyl-group to the sn-2 position of the glycerol backbone. PA is then transferred to the inner mitochondrial membrane to continue cardiolipin synthesis. Fourth, magnesium-dependent phosphatidate cytidylyltransferase catalyzes the conversion of PA into CDP-diacylglycerol. Fifth, CDP-diacylglycerol--glycerol-3-phosphate 3-phosphatidyltransferase synthesizes phosphatidylglycerophosphate (PGP). Sixth, phosphatidylglycerophosphatase and protein-tyrosine phosphatase dephosphorylates PGP to form phosphatidylglycerol (PG). Last, cardiolipin synthase catalyzes the synthesis of cardiolipin by transferring a phosphatidyl group from a second CDP-diacylglycerol to PG. It requires a divalent metal cation cofactor. Newly synthesized cardiolipins undergo remodeling, a process carried out by the enzyme tafazzin. A mutated tafazzin gene disrupts this post-synthetic remodeling and causes Barth syndrome (BTHS), an X-linked human disease (PMID: 16973164). BTHS patients seem to lack acyl specificity and consequently, many potential cardiolipin species can exist (PMID: 16226238).

Proteins
Phosphatidate cytidylyltransferase 2 (CDS2, O95674); Cardiolipin synthase (CRLS1, Q9UJA2); CDP-diacylglycerol--glycerol-3-phosphate 3-phosphatidyltransferase, mitochondrial (PGS1, Q32NB8); Glycerol-3-phosphate acyltransferase 1, mitochondrial (GPAM, Q9HCL2); Glycerol-3-phosphate dehydrogenase [NAD(+)], cytoplasmic (GPD1, P21695); Phosphatidylglycerophosphatase and protein-tyrosine phosphatase 1 (PTPMT1, Q8WUK0); 1-acyl-sn-glycerol-3-phosphate acyltransferase epsilon (AGPAT5, Q9NUQ2)

Metabolites
Anteisopentacosanoyl-CoA; Anteisotridecanoyl-CoA; CDP-DG(a-13:0/a-25:0); CDP-DG(i-19:0/a-15:0); CL(a-13:0/a-25:0/i-19:0/a-15:0); Coenzyme A; Cytidine monophosphate; Cytidine triphosphate; Dihydroxyacetone phosphate; Glycerol 3-phosphate; Hydrogen Ion; LPA(a-13:0/0:0); NAD; NADH; PA(a-13:0/a-25:0); PG(a-13:0/a-25:0); PGP(a-13:0/a-25:0); Phosphate; Pyrophosphate; Water

Reactions
1. NADH + Dihydroxyacetone phosphate + Hydrogen Ion => NAD + Glycerol 3-phosphate; catalyst: Glycerol-3-phosphate dehydrogenase [NAD(+)], cytoplasmic (GPD1)
2. Anteisotridecanoyl-CoA + Glycerol 3-phosphate => Coenzyme A + LPA(a-13:0/0:0); catalyst: Glycerol-3-phosphate acyltransferase 1, mitochondrial (GPAM)
3. Anteisopentacosanoyl-CoA + LPA(a-13:0/0:0) => Coenzyme A + PA(a-13:0/a-25:0); catalyst: 1-acyl-sn-glycerol-3-phosphate acyltransferase epsilon (AGPAT5)
4. Cytidine triphosphate + PA(a-13:0/a-25:0) => CDP-DG(a-13:0/a-25:0) + Pyrophosphate; catalyst: Phosphatidate cytidylyltransferase 2 (CDS2); EC 2.7.7.41
5. CDP-DG(a-13:0/a-25:0) + Glycerol 3-phosphate => PGP(a-13:0/a-25:0) + Cytidine monophosphate; catalyst: CDP-diacylglycerol--glycerol-3-phosphate 3-phosphatidyltransferase, mitochondrial (PGS1); EC 2.7.8.5
6. PGP(a-13:0/a-25:0) + Water => PG(a-13:0/a-25:0) + Phosphate; catalyst: Phosphatidylglycerophosphatase and protein-tyrosine phosphatase 1 (PTPMT1)
7. PG(a-13:0/a-25:0) + CDP-DG(i-19:0/a-15:0) => Cytidine monophosphate + CL(a-13:0/a-25:0/i-19:0/a-15:0); catalyst: Cardiolipin synthase (CRLS1)

Linked pathways
Glycolysis via Dihydroxyacetone phosphate

References
PMID 16678169, PMID 21173190, PMID 22409430, PMID 18238778, PMID 16460752, PMID 24549054, PMID 7772607, PMID 14702039, PMID 17974005